One subsystem of Path2Models BMID000000142688, a genome-scale metabolic model of Tepidanaerobacter acetatoxydans (strain DSM 21804 / JCM 16047 / Re1): 7 reactions and 7 genes.
The model assigns no subsystems; reactions are grouped by the KEGG pathway of their KEGG reaction, so a group may be only a fragment of its pathway. Arrows are two-way because the pipeline did not curate directions.

- H2O + L-glutamine zwitterion ⇌ NH4(+) + L-glutamate in the intracellular. L-Glutamine amidohydrolase (EC 1.4.1.13, 1.4.7.1, 3.5.1.2, 3.5.1.38, 4.3.3.6, 6.3.5.4, 6.3.5.5), encoded by TEPIRE1_28800.
- H2O + NAD(+) + L-glutamate ⇌ H(+) + NADH(2-) + NH4(+) + 2-oxoglutarate in the intracellular. L-glutamate:NAD+ oxidoreductase (deaminating) (EC 1.4.1.2, 1.4.1.3, 1.4.1.4), encoded by TEPIRE1_14790 or TEPIRE1_15070 or TEPIRE1_4120.
- H2O + NADP(+) + L-glutamate ⇌ H(+) + NH4(+) + 2-oxoglutarate + NADPH in the intracellular. L-Glutamate:NADP+ oxidoreductase (deaminating) (EC 1.4.1.13, 1.4.1.2, 1.4.1.3, 1.4.1.4), encoded by TEPIRE1_14790 or TEPIRE1_15070 or TEPIRE1_4120.
- NH4(+) + D-glutamate ⇌ D-glutamine + H2O in the intracellular. D-Glutamine amidohydrolase (EC 3.5.1.2, 3.5.1.35, 3.5.1.38), encoded by TEPIRE1_28800.
- L-glutamate ⇌ D-glutamate in the intracellular. glutamate racemase (EC 5.1.1.3), encoded by TEPIRE1_28560.
- H(+) + ADP + phosphate + UDP-N-acetylmuramoyl-L-alanyl-D-glutamate(4-) ⇌ UDP-N-acetylmuramoyl-L-alaninate(3-) + ATP + D-glutamate in the intracellular. UDP-N-acetylmuramoyl-L-alanine:D-glutamate ligase(ADP-forming) (EC 6.3.2.9), encoded by TEPIRE1_12930.
- H(+) + UDP-N-acetylmuramoyl-L-alaninate(3-) + ADP + phosphate ⇌ ATP + L-alanine zwitterion + UDP-N-acetyl-alpha-D-muramate in the intracellular. UDP-N-acetylmuramate:L-alanine ligase (ADP-forming) (EC 6.3.2.8), encoded by TEPIRE1_12960.

Subsystem: D-Glutamine and D-glutamate metabolism